Vitamin B6 metabolism in Gemmiger sp. An120
Subsystem of 1965549.0 (lanl/friendlyNets), a genome-scale metabolic model of Gemmiger sp. An120. It holds 5 reactions and 3 genes.
The model file names no subsystems; reactions are grouped by the subsystem or pathway that their identifiers have in BiGG, VMH, KEGG or MetaCyc, so a group may be only a fragment of its pathway.

1. ATP:pyridoxal 5'-phosphotransferase (rxn00124_c0), EC 2.7.1.35
   Pyridoxal + ATP → Pyridoxal phosphate + ADP + H+  (cytosol)
   Genes: WP_242957554.1

2. O-Phospho-4-hydroxy-L-threonine phospho-lyase (adding water) (rxn03446_c0), EC 4.2.3.1
   4-(Phosphonooxy)-threonine + H2O → 4-Hydroxy-L-threonine + Phosphate  (cytosol)
   Genes: WP_087170043.1

3. ATP:pyridoxine 5'-phosphotransferase (rxn01396_c0), EC 2.7.1.-, 2.7.1.35
   Pyridoxol + ATP → Pyridoxine phosphate + ADP + H+  (cytosol)
   Genes: WP_242957554.1

4. ATP:pyridoxal 5'-phosphotransferase (rxn01807_c0), EC 2.7.1.35
   PM + ATP → Pyridoxamine phosphate + ADP + H+  (cytosol)
   Genes: WP_242957554.1

5. O-Phospho-4-hydroxy-L-threonine:2-oxoglutarate aminotransferase (rxn03445_c0), EC 2.6.1.52
   2-Oxoglutarate + 4-(Phosphonooxy)-threonine ⇌ 2-Oxo-3-hydroxy-4-phosphobutanoate + L-Glutamate  (cytosol)
   Genes: WP_087171611.1